One subsystem of 910314.3 (emmamglass/ProbioticsAndWomensHealth), a genome-scale metabolic model of Dialister micraerophilus UPII 345-E: 6 reactions and 8 genes.
The model file names no subsystems; reactions are grouped by the subsystem or pathway that their identifiers have in BiGG, VMH, KEGG or MetaCyc, so a group may be only a fragment of its pathway.
Identifiers like dho:Dia5BBH33_02860 are KEGG genes, often of other species, which seem to stand in for this genome's matching genes.

reaction | equation | compartment | EC | gene rule | PMID
CobT | Nicotinate ribonucleotide + Dimethylbenzimidazole <-> Niacin + alpha-Ribazole 5'-phosphate + H+ | cytosol | 2.4.2.21 | dho:Dia5BBH33_02860 or dho:Dia5BBH33_02850 | -
alpha-ribazole 5-phosphate phosphatase | H2O + alpha-Ribazole 5'-phosphate -> alpha-Ribazole + Phosphate | cytosol | 3.1.3.73 | thep:DYI95_010310 | -
S-Adenosyl-L-Methionine:Cobalt-Precorrin-5B (C1)-Methyltransferase | S-Adenosyl-L-methionine + Cobalt-precorrin 5B <-> S-Adenosyl-homocysteine + Cobalt-precorrin 6 + H+ | cytosol | 2.1.1.195 | pth:PTH_0951 or fpr:FP2_02770 | -
Coproporphyrinogen-Iii:S-Adenosyl-L-Methionine Oxidoreductase(Decarboxylating) | CoproporphyrinogenIII + 2 S-Adenosyl-L-methionine <-> ProtoporphyrinogenIX + 2 5'-Deoxyadenosine + 2 CO2 + 2 L-Methionine | cytosol | 1.3.98.3, 1.3.99.22 | dpn:BCB69_01300 | -
Anaerobic Cobalt Chelatase | Co2+ + Sirohydrochlorin <-> Cobalt-precorrin 2 + 2 H+ | cytosol | 4.99.1.3 | kal:KALB_1452 | -
Magnesium-protoporphyrin IX chelatase | Mg + Protoporphyrin + H2O + ATP <-> Mg-protoporphyrin IX + ADP + Phosphate + 3 H+ | cytosol | 6.6.1.1 | noz:DMB37_09435 | -

Subsystem: Porphyrin and chlorophyll metabolism